AGORA2 Escherichia coli O157 H7 str EC1212: Pyrimidine catabolism
Organism: Escherichia coli O157 H7 str EC1212
12 reactions and 7 genes.

reaction | equation | compartment | EC | gene rule | PMID
Cytosine Deaminase | cytosine + H2O + H+ -> Ammonium + uracil | cytosol | 3.5.4.1 | ECOD_RS21065 | -
Pyrimidine-Nucleoside Phosphorylase (Uracil) | phosphate + Uridine <-> alpha-D-Ribose 1-phosphate + uracil | cytosol | 2.4.2.2, 2.4.2.3 | ECOD_RS13525 | -
DUTP Diphosphatase | dUTP + H2O -> dUMP + H+ + Diphosphate | cytosol | 3.6.1.-, 3.6.1.23, 3.6.1.9 | ECOD_RS12385 | -
5-Nucleotidase (dUMP) | dUMP + H2O -> Deoxyuridine + phosphate | cytosol | 3.1.3.5, 3.1.3.89 | ECOD_RS24045 or ECOD_RS06650 | -
5-Methylcytosine aminohydrolase | 5-Methylcytosine + H2O + H+ -> Ammonium + Thymine | cytosol | 3.5.4.1 | ECOD_RS21065 | -
Thymidine Phosphorylase | phosphate + Thymidine <-> 2-Deoxy-D-ribose 1-phosphate + Thymine | cytosol | 2.4.2.2, 2.4.2.4 | ECOD_RS16250 | -
5-Nucleotidase (UMP) | H2O + UMP -> phosphate + Uridine | cytosol | 3.1.3.5 | ECOD_RS24045 | -
5-Nucleotidase (dCMP) | dCMP + H2O -> Deoxycytidine + phosphate | cytosol | 3.1.3.5, 3.1.3.89 | ECOD_RS24045 | -
Deoxycytidine Deaminase | Deoxycytidine + H2O + H+ -> Deoxyuridine + Ammonium | cytosol | 3.5.4.5 | ECOD_RS19470 | -
5-Nucleotidase (CMP) | CMP + H2O -> Cytidine + phosphate | cytosol | 3.1.3.5, 3.1.3.91 | ECOD_RS24045 | -
Cytidine Deaminase | Cytidine + H2O + H+ -> Ammonium + Uridine | cytosol | 3.5.4.5 | ECOD_RS19470 | -
5-Nucleotidase (dTMP) | dTMP + H2O -> phosphate + Thymidine | cytosol | 3.1.3.35, 3.1.3.5, 3.1.3.89 | ECOD_RS24045 | -

Genes: ECOD_RS21065, ECOD_RS19470, ECOD_RS12385, ECOD_RS24045, ECOD_RS06650, ECOD_RS13525, ECOD_RS16250